A KEGG organism pathway
Organism: Lacticaseibacillus styriensis (Prokaryotes > Bacteria > Bacilli > Lacticaseibacillus)
Derived from the reference map by orthology, which does not show that the pathway is active here.
Only part of this genome's gene assignments is listed here. (part 3 of 3)

## Further reactions
- ATP <=> dATP. dATP + Thioredoxin disulfide + H2O <=> ATP + Thioredoxin (R02014, EC 1.17.4.2). Catalysed by ribonucleoside-triphosphate reductase (thioredoxin): nrdJ.
- dATP <=> dADP. dATP + Pyruvate <=> dADP + Phosphoenolpyruvate (R01138, EC 2.7.1.40). Catalysed by pyruvate kinase: pyk.
- Deoxyadenosine <=> Deoxyinosine. Deoxyadenosine + H2O <=> Deoxyinosine + Ammonia (R02556, EC 3.5.4.4). Catalysed by adenosine deaminase: add.
- Deoxyadenosine <=> Adenine. Deoxyadenosine + Orthophosphate <=> Adenine + 2-Deoxy-D-ribose 1-phosphate (R02557, EC 2.4.2.1). Catalysed by purine-nucleoside phosphorylase: deoD.
- ATP <=> dATP. ATP + Formate <=> dATP + CO2 + H2O (R11634, EC 1.1.98.6). Catalysed by ribonucleoside-triphosphate reductase (formate): nrdD.
- 1-(5'-Phosphoribosyl)-5-amino-4-imidazolecarboxamide <=> 5-Amino-4-imidazolecarboxyamide. 1-(5'-Phosphoribosyl)-5-amino-4-imidazolecarboxamide + Diphosphate <=> 5-Amino-4-imidazolecarboxyamide + 5-Phospho-alpha-D-ribose 1-diphosphate (R04378, EC 2.4.2.7). Catalysed by adenine phosphoribosyltransferase: LACSTY_001515.
- Hypoxanthine <=> Deoxyinosine. Deoxyinosine + Orthophosphate <=> Hypoxanthine + 2-Deoxy-D-ribose 1-phosphate (R02748, EC 2.4.2.1). Catalysed by purine-nucleoside phosphorylase: deoD.
- IMP <=> Hypoxanthine. IMP + Diphosphate <=> Hypoxanthine + 5-Phospho-alpha-D-ribose 1-diphosphate (R01132, EC 2.4.2.8). Catalysed by hypoxanthine phosphoribosyltransferase: hpt.
- IMP <=> GMP. IMP + Ammonia + NADP+ <=> GMP + NADPH + H+ (R01134, EC 1.7.1.7). Catalysed by GMP reductase: LACSTY_000865.
- Dimethylallyl diphosphate <=> tRNA containing 6-isopentenyladenosine. Dimethylallyl diphosphate + tRNA adenine <=> Diphosphate + tRNA containing 6-isopentenyladenosine (R01122, EC 2.5.1.75). Catalysed by tRNA dimethylallyltransferase: miaA (LACSTY_001613).
- 2-Oxobutanoate <=> Propanoyl-CoA. 2-Oxobutanoate + CoA <=> Propanoyl-CoA + Formate (R06987, EC 2.3.1.54). Catalysed by formate C-acetyltransferase: pflB.
- D-Fructose 1-phosphate <=> Glycerone phosphate. D-Fructose 1-phosphate <=> Glycerone phosphate + D-Glyceraldehyde (R02568, EC 4.1.2.13). Catalysed by fructose-bisphosphate aldolase, class II: fba.
- D-Fructose 1-phosphate <=> D-Fructose 1,6-bisphosphate. ATP + D-Fructose 1-phosphate <=> ADP + D-Fructose 1,6-bisphosphate (R13203, EC 2.7.1.56). Catalysed by 1-phosphofructokinase: pfkB (LACSTY_001332).
- D-Fructose <=> D-Fructose 1-phosphate. Protein N(pi)-phospho-L-histidine + D-Fructose <=> Protein histidine + D-Fructose 1-phosphate (R03232, EC 2.7.1.202). Catalysed by fructose PTS system EIIB component: LACSTY_002524.
- alpha-D-Glucose <=> Dextrin. Dextrin + H2O <=> D-Glucose + Dextrin (R01791, EC 3.2.1.10). Catalysed by oligo-1,6-glucosidase: LACSTY_002645.
- CMP <=> Cytidine. ATP + Cytidine <=> ADP + CMP (R00513, EC 2.7.1.48). Catalysed by uridine kinase: udk (LACSTY_001626).
- CMP <=> Cytidine. UTP + Cytidine <=> UDP + CMP (R00516). Catalysed by uridine kinase: udk.
- CMP <=> Cytidine. GTP + Cytidine <=> GDP + CMP (R00517, EC 2.7.1.48). Catalysed by uridine kinase: udk.
- CMP <=> Cytidine. dATP + Cytidine <=> dADP + CMP (R01548). Catalysed by uridine kinase: udk.
- CMP <=> Cytidine. dGTP + Cytidine <=> dGDP + CMP (R02091). Catalysed by uridine kinase: udk.
- CMP <=> Cytidine. dCTP + Cytidine <=> dCDP + CMP (R02371). Catalysed by uridine kinase: udk.
- CMP <=> Cytidine. dUTP + Cytidine <=> dUDP + CMP (R02372). Catalysed by uridine kinase: udk.
- CDP <=> CMP. ATP + CMP <=> ADP + CDP (R00512, EC 2.7.4.25). Catalysed by CMP/dCMP kinase: cmk (LACSTY_001360).
- CTP <=> dCTP. dCTP + Thioredoxin disulfide + H2O <=> CTP + Thioredoxin (R02022, EC 1.17.4.2). Catalysed by ribonucleoside-triphosphate reductase (thioredoxin): nrdJ.
- dUTP <=> UTP. dUTP + Thioredoxin disulfide + H2O <=> UTP + Thioredoxin (R02023, EC 1.17.4.2). Catalysed by ribonucleoside-triphosphate reductase (thioredoxin): nrdJ.
- dUDP <=> dUMP. ATP + dUMP <=> ADP + dUDP (R02098, EC 2.7.4.9). Catalysed by dTMP kinase: tmk.
- dUMP <=> dCMP. dCMP + H2O <=> dUMP + Ammonia (R01663, EC 3.5.4.12). Catalysed by dCMP deaminase: LACSTY_001456.
- dUTP <=> UTP. UTP + Formate <=> dUTP + CO2 + H2O (R11635, EC 1.1.98.6). Catalysed by ribonucleoside-triphosphate reductase (formate): nrdD.
- CTP <=> dCTP. CTP + Formate <=> dCTP + CO2 + H2O (R11636, EC 1.1.98.6). Catalysed by ribonucleoside-triphosphate reductase (formate): nrdD.
- L-Serine <=> Dehydroalanine. L-Serine <=> Dehydroalanine + H2O (R00590, EC 4.3.1.17). Catalysed by L-serine dehydratase: sdaAB, sdaAA.
- L-Serine <=> 5,10-Methylenetetrahydromethanopterin. L-Serine + 5,6,7,8-Tetrahydromethanopterin <=> 5,10-Methylenetetrahydromethanopterin + Glycine + H2O (R09099, EC 2.1.2.1). Catalysed by glycine hydroxymethyltransferase: glyA.
- Hydroxyproline <=> L-1-Pyrroline-3-hydroxy-5-carboxylate. Hydroxyproline + NAD+ <=> L-1-Pyrroline-3-hydroxy-5-carboxylate + NADH + H+ (R03291, EC 1.5.1.2). Catalysed by pyrroline-5-carboxylate reductase: proC.
- Hydroxyproline <=> L-1-Pyrroline-3-hydroxy-5-carboxylate. Hydroxyproline + NADP+ <=> L-1-Pyrroline-3-hydroxy-5-carboxylate + NADPH + H+ (R03293, EC 1.5.1.2). Catalysed by pyrroline-5-carboxylate reductase: proC.
- UMP <=> Uracil. UMP + Diphosphate <=> Uracil + 5-Phospho-alpha-D-ribose 1-diphosphate (R00966, EC 2.4.2.9). Catalysed by uracil phosphoribosyltransferase: upp (LACSTY_001159); pyrimidine operon attenuation protein / uracil phosphoribosyltransferase: pyrR (LACSTY_001432).
- UMP <=> Uridine. UTP + Uridine <=> UDP + UMP (R00967). Catalysed by uridine kinase: udk.
- UMP <=> Uridine. GTP + Uridine <=> GDP + UMP (R00968, EC 2.7.1.48). Catalysed by uridine kinase: udk.
- UMP <=> Uridine. ITP + Uridine <=> IDP + UMP (R00970). Catalysed by uridine kinase: udk.
- UMP <=> Uridine. dGTP + Uridine <=> dGDP + UMP (R01880). Catalysed by uridine kinase: udk.
- UMP <=> Uridine. dTTP + Uridine <=> dTDP + UMP (R02097). Catalysed by uridine kinase: udk.
- UMP <=> Uridine. dCTP + Uridine <=> dCDP + UMP (R02327). Catalysed by uridine kinase: udk.
- UMP <=> Uridine. dUTP + Uridine <=> dUDP + UMP (R02332). Catalysed by uridine kinase: udk.
- Thiamin diphosphate <=> Thiamin monophosphate. Thiamin diphosphate + H2O <=> Thiamin monophosphate + Orthophosphate (R00615, EC 3.6.1.-). Catalysed by ribosome biogenesis GTPase / thiamine phosphate phosphatase: rsgA.
- 2,4,6/3,5-Pentahydroxycyclohexanone <=> 3D-3,5/4-Trihydroxycyclohexane-1,2-dione. 2,4,6/3,5-Pentahydroxycyclohexanone <=> 3D-3,5/4-Trihydroxycyclohexane-1,2-dione + H2O (R02782, EC 4.2.1.44). Catalysed by inosose dehydratase: iolE (LACSTY_000229).
- Links Ubiquinol and Ubiquinone. 2 Ubiquinol + Oxygen + 4 H+ <=> 2 Ubiquinone + 2 H2O + 4 H+ (R11325, EC 7.1.1.7). Catalysed by cytochrome bd ubiquinol oxidase subunit II: cydB (LACSTY_000013), cydB (LACSTY_002094).
- UDP-N-acetylmuramoyl-L-alanyl-gamma-D-glutamyl-meso-2,6-diaminopimelate <=> UDP-N-acetylmuramoyl-L-alanyl-D-glutamyl-6-carboxy-L-lysyl-D-alanyl-D-alanine. ATP + UDP-N-acetylmuramoyl-L-alanyl-gamma-D-glutamyl-meso-2,6-diaminopimelate + D-Alanyl-D-alanine <=> ADP + Orthophosphate + UDP-N-acetylmuramoyl-L-alanyl-D-glutamyl-6-carboxy-L-lysyl-D-alanyl-D-alanine (R04617, EC 6.3.2.10). Catalysed by UDP-N-acetylmuramoyl-tripeptide--D-alanyl-D-alanine ligase: murF (LACSTY_002482).
- UDP-N-acetylmuramoyl-L-alanyl-D-glutamyl-6-carboxy-L-lysyl-D-alanyl-D-alanine <=> Undecaprenyl-diphospho-N-acetylmuramoyl-L-alanyl-D-glutamyl-meso-2,6-diaminopimeloyl-D-alanyl-D-alanine. UDP-N-acetylmuramoyl-L-alanyl-D-glutamyl-6-carboxy-L-lysyl-D-alanyl-D-alanine + di-trans,poly-cis-Undecaprenyl phosphate <=> UMP + Undecaprenyl-diphospho-N-acetylmuramoyl-L-alanyl-D-glutamyl-meso-2,6-diaminopimeloyl-D-alanyl-D-alanine (R05630, EC 2.7.8.13). Catalysed by phospho-N-acetylmuramoyl-pentapeptide-transferase: mraY (LACSTY_001256).
- Undecaprenyl-diphospho-N-acetylmuramoyl-L-alanyl-D-glutamyl-meso-2,6-diaminopimeloyl-D-alanyl-D-alanine <=> Undecaprenyl-diphospho-N-acetylmuramoyl-(N-acetylglucosamine)-L-alanyl-D-glutamyl-meso-2,6-diaminopimeloyl-D-alanyl-D-alanine. Undecaprenyl-diphospho-N-acetylmuramoyl-L-alanyl-D-glutamyl-meso-2,6-diaminopimeloyl-D-alanyl-D-alanine + UDP-N-acetyl-alpha-D-glucosamine <=> Undecaprenyl-diphospho-N-acetylmuramoyl-(N-acetylglucosamine)-L-alanyl-D-glutamyl-meso-2,6-diaminopimeloyl-D-alanyl-D-alanine + UDP (R05032, EC 2.4.1.227). Catalysed by UDP-N-acetylglucosamine--N-acetylmuramyl-(pentapeptide) pyrophosphoryl-undecaprenol N-acetylglucosamine transferase: murG (LACSTY_001258).
- Sucrose <=> D-Glucose + D-Fructose. Sucrose + H2O <=> D-Fructose + D-Glucose (R00801, EC 3.2.1.10). Catalysed by oligo-1,6-glucosidase: LACSTY_002645.
- L-Xylulose <=> L-Xylulose 1-phosphate. ATP + L-Xylulose <=> ADP + L-Xylulose 1-phosphate (R01902, EC 2.7.1.5). Catalysed by rhamnulokinase: rhaB (LACSTY_002633).
- L-Xylulose 1-phosphate <=> Glycolaldehyde. L-Xylulose 1-phosphate <=> Glycerone phosphate + Glycolaldehyde (R01785, EC 4.1.2.19). Catalysed by rhamnulose-1-phosphate aldolase: rhaD (LACSTY_001887), rhaD (LACSTY_002630).
- L-Arabinose <=> L-Ribulose (R01761, EC 5.3.1.4). Catalysed by L-arabinose isomerase: araA (LACSTY_002667).
- Nicotinate D-ribonucleoside <=> Nicotinate. Nicotinate D-ribonucleoside + Orthophosphate <=> Nicotinate + alpha-D-Ribose 1-phosphate + H+ (R02295, EC 2.4.2.1). Catalysed by purine-nucleoside phosphorylase: deoD.
- dGDP <=> dGTP. dGTP + Pyruvate <=> dGDP + Phosphoenolpyruvate (R01858, EC 2.7.1.40). Catalysed by pyruvate kinase: pyk.
- dGDP <=> dGMP. ATP + dGMP <=> ADP + dGDP (R02090, EC 2.7.4.8). Catalysed by guanylate kinase: gmk.
- dCDP <=> dCMP. ATP + dCMP <=> ADP + dCDP (R01665, EC 2.7.4.25). Catalysed by CMP/dCMP kinase: cmk.
- L-Alanine <=> Pyruvate. L-Alanine + NAD+ + H2O <=> Pyruvate + Ammonia + NADH + H+ (R00396, EC 1.4.1.1). Catalysed by alanine dehydrogenase: ald (LACSTY_002077).
- L-Alanine <=> D-Alanine (R00401, EC 5.1.1.1). Catalysed by alanine racemase: alr (LACSTY_002479).
- 2,3-Dihydroxytoluene <=> 2-Hydroxy-6-keto-2,4-heptadienoate. 2,3-Dihydroxytoluene + Oxygen <=> 2-Hydroxy-6-keto-2,4-heptadienoate (R04089, EC 1.13.11.2). Catalysed by catechol 2,3-dioxygenase: LACSTY_001151.
- Oxalate <=> Oxalyl-CoA. ATP + Oxalate + CoA <=> AMP + Diphosphate + Oxalyl-CoA (R01558, EC 6.2.1.8). Catalysed by oxalate---CoA ligase: LACSTY_002347.
- Indole <=> L-Tryptophan. L-Serine + Indole <=> L-Tryptophan + H2O (R00674, EC 4.2.1.20). Catalysed by tryptophan synthase alpha chain: trpA.
- D-Gluconic acid <=> 6-Phospho-D-gluconate. ATP + D-Gluconic acid <=> ADP + 6-Phospho-D-gluconate (R01737, EC 2.7.1.12). Catalysed by gluconokinase: gntK (LACSTY_000236).
- 2-Dehydro-3-deoxy-D-gluconate <=> (4S)-4,6-Dihydroxy-2,5-dioxohexanoate. 2-Dehydro-3-deoxy-D-gluconate + NAD+ <=> (4S)-4,6-Dihydroxy-2,5-dioxohexanoate + NADH + H+ (R01542, EC 1.1.1.127). Catalysed by 2-dehydro-3-deoxy-D-gluconate 5-dehydrogenase: kduD (LACSTY_002660).
- O-Phospho-L-serine <=> L-Cysteine. O-Phospho-L-serine + Hydrogen sulfide <=> L-Cysteine + Orthophosphate (R07274, EC 2.5.1.47). Catalysed by cysteine synthase: cysK.
- D-Tagatose 6-phosphate <=> D-Tagatose 1,6-bisphosphate. D-Tagatose 6-phosphate + ATP <=> D-Tagatose 1,6-bisphosphate + ADP (R03236, EC 2.7.1.11). Catalysed by 6-phosphofructokinase 1: pfkA.
- D-Tagatose 1,6-bisphosphate <=> D-Glyceraldehyde 3-phosphate. D-Tagatose 1,6-bisphosphate <=> Glycerone phosphate + D-Glyceraldehyde 3-phosphate (R01069, EC 4.1.2.40). Catalysed by tagatose 1,6-diphosphate aldolase: LACSTY_000570.
- D-Tagatose 6-phosphate <=> D-Tagatose 1,6-bisphosphate. CTP + D-Tagatose 6-phosphate <=> CDP + D-Tagatose 1,6-bisphosphate (R03237, EC 2.7.1.11). Catalysed by 6-phosphofructokinase 1: pfkA.
- D-Tagatose 6-phosphate <=> D-Tagatose 1,6-bisphosphate. UTP + D-Tagatose 6-phosphate <=> UDP + D-Tagatose 1,6-bisphosphate (R03238, EC 2.7.1.11). Catalysed by 6-phosphofructokinase 1: pfkA.
- D-Tagatose 6-phosphate <=> D-Tagatose 1,6-bisphosphate. ITP + D-Tagatose 6-phosphate <=> IDP + D-Tagatose 1,6-bisphosphate (R03239, EC 2.7.1.11). Catalysed by 6-phosphofructokinase 1: pfkA.
- Glycerone <=> Glycerone phosphate. Phosphoenolpyruvate + Glycerone <=> Pyruvate + Glycerone phosphate (R01012, EC 2.7.1.121). Catalysed by phosphoenolpyruvate---glycerone phosphotransferase subunit DhaK: dhaK (LACSTY_000443); phosphoenolpyruvate---glycerone phosphotransferase subunit DhaL: dhaL (LACSTY_000442); phosphoenolpyruvate---glycerone phosphotransferase subunit DhaM: dhaM (LACSTY_000441).
- 3,4-Dihydroxymandelaldehyde <=> 3,4-Dihydroxyphenylethyleneglycol. 3,4-Dihydroxyphenylethyleneglycol + NAD+ <=> 3,4-Dihydroxymandelaldehyde + NADH + H+ (R04880, EC 1.1.1.1). Catalysed by acetaldehyde dehydrogenase / alcohol dehydrogenase: adhE.
- Galactitol <=> Galactitol 1-phosphate. Galactitol + Protein N(pi)-phospho-L-histidine <=> Galactitol 1-phosphate + Protein histidine (R05570, EC 2.7.1.200). Catalysed by galactitol PTS system EIIB component: LACSTY_002749.
- D-Galactose <=> D-Tagatose (R13545, EC 5.3.1.4). Catalysed by L-arabinose isomerase: araA.
- Lactose <=> alpha-D-Glucose + D-Galactose. Lactose + H2O <=> alpha-D-Glucose + D-Galactose (R01678, EC 3.2.1.23). Catalysed by evolved beta-galactosidase subunit alpha: ebgA (LACSTY_000398).
- Lactose 6'-phosphate <=> D-Galactose 6-phosphate. Lactose 6'-phosphate + H2O <=> beta-D-Glucose + D-Galactose 6-phosphate (R03256, EC 3.2.1.85). Catalysed by 6-phospho-beta-galactosidase: lacG (LACSTY_000277), lacG (LACSTY_000553).
- Raffinose <=> Sucrose. Raffinose + H2O <=> D-Galactose + Sucrose (R01103, EC 3.2.1.22). Catalysed by alpha-galactosidase: LACSTY_001980.
- Melibiose <=> D-Glucose. Melibiose + H2O <=> D-Galactose + D-Glucose (R01101, EC 3.2.1.22). Catalysed by alpha-galactosidase: LACSTY_001980.
- D-Gal alpha 1->6D-Gal alpha 1->6D-Glucose <=> D-Galactose. D-Gal alpha 1->6D-Gal alpha 1->6D-Glucose + H2O <=> D-Galactose + Melibiose (R05549, EC 3.2.1.22). Catalysed by alpha-galactosidase: LACSTY_001980.
- Raffinose <=> Stachyose. Stachyose + H2O <=> Raffinose + D-Galactose (R03634, EC 3.2.1.22). Catalysed by alpha-galactosidase: LACSTY_001980.
- sn-Glycerol 3-phosphate <=> Glycerone phosphate. sn-Glycerol 3-phosphate + Oxygen <=> Glycerone phosphate + Hydrogen peroxide (R00846, EC 1.1.3.21). Catalysed by alpha-glycerophosphate oxidase: glpO (LACSTY_000548).
- sn-Glycerol 3-phosphate <=> Glycerol. ATP + Glycerol <=> ADP + sn-Glycerol 3-phosphate (R00847, EC 2.7.1.30). Catalysed by glycerol kinase: glpK (LACSTY_000549).
- sn-Glycerol 3-phosphate <=> 1-Acyl-sn-glycerol 3-phosphate. Acyl phosphate + sn-Glycerol 3-phosphate <=> 1-Acyl-sn-glycerol 3-phosphate + Orthophosphate (R12241, EC 2.3.1.275). Catalysed by acyl phosphate:glycerol-3-phosphate acyltransferase: plsY (LACSTY_001391).
- Diglucosyldiacylglycerol <=> Glycerophosphoglycoglycerolipid. Phosphatidylglycerol + Diglucosyldiacylglycerol <=> 1,2-Diacyl-sn-glycerol + Glycerophosphoglycoglycerolipid (R05081, EC 2.7.8.20). Catalysed by lipoteichoic acid synthase: LACSTY_000757, LACSTY_001074.
- 1,2-Diacyl-sn-glycerol <=> 1,2-Diacyl-3-alpha-D-glucosyl-sn-glycerol. UDP-glucose + 1,2-Diacyl-sn-glycerol <=> UDP + 1,2-Diacyl-3-alpha-D-glucosyl-sn-glycerol (R10850, EC 2.4.1.337). Catalysed by 1,2-diacylglycerol 3-alpha-glucosyltransferase: LACSTY_000752.
- alpha-Kojibiosyldiacylglycerol <=> Glycerophosphoglycoglycerolipid. Phosphatidylglycerol + alpha-Kojibiosyldiacylglycerol <=> 1,2-Diacyl-sn-glycerol + Glycerophosphoglycoglycerolipid (R10849, EC 2.7.8.20). Catalysed by lipoteichoic acid synthase: LACSTY_000757, LACSTY_001074.
- N-Acetyl-D-glucosamine 6-phosphate <=> D-Glucosamine 6-phosphate. N-Acetyl-D-glucosamine 6-phosphate + H2O <=> D-Glucosamine 6-phosphate + Acetate (R02059, EC 3.5.1.25). Catalysed by N-acetylglucosamine-6-phosphate deacetylase: nagA (LACSTY_000291), nagA (LACSTY_001764).
- N-Acetyl-D-glucosamine 6-phosphate <=> N-Acetylmuramic acid 6-phosphate. (R)-Lactate + N-Acetyl-D-glucosamine 6-phosphate <=> N-Acetylmuramic acid 6-phosphate + H2O (R08555, EC 4.2.1.126). Catalysed by N-acetylmuramic acid 6-phosphate etherase: murQ (LACSTY_000117), murQ (LACSTY_002787).
- Lactosylceramide <=> Globotriaosylceramide. H2O + Globotriaosylceramide <=> D-Galactose + Lactosylceramide (R05961, EC 3.2.1.22). Catalysed by alpha-galactosidase: LACSTY_001980.
- CDP-diacylglycerol <=> Phosphatidylglycerophosphate. CDP-diacylglycerol + sn-Glycerol 3-phosphate <=> CMP + Phosphatidylglycerophosphate (R01801, EC 2.7.8.5). Catalysed by CDP-diacylglycerol---glycerol-3-phosphate 3-phosphatidyltransferase: pgsA (LACSTY_000875).
- Cardiolipin <=> Phosphatidylglycerol. 2 Phosphatidylglycerol <=> Cardiolipin + Glycerol (R07390, EC 2.7.8.-). Catalysed by cardiolipin synthase A/B: cls (LACSTY_001249).
- Glutathione disulfide <=> Glutathione. Hydrogen peroxide + 2 Glutathione <=> Glutathione disulfide + 2 H2O (R00274, EC 1.11.1.9). Catalysed by glutathione peroxidase: LACSTY_000848.
- L-Asparagine <=> L-Aspartate. ATP + L-Aspartate + L-Glutamine + H2O <=> AMP + Diphosphate + L-Asparagine + L-Glutamate (R00578, EC 6.3.5.4). Catalysed by asparagine synthase (glutamine-hydrolysing): asnB (LACSTY_002067).
- ITP <=> IDP. ATP + IDP <=> ADP + ITP (R00722, EC 2.7.4.6). Catalysed by nucleoside-diphosphate kinase: ndk.
- Ethanol <=> Acetaldehyde. Ethanol + NAD+ <=> Acetaldehyde + NADH + H+ (R00754, EC 1.1.1.1). Catalysed by acetaldehyde dehydrogenase / alcohol dehydrogenase: adhE.
- D-Ribose <=> D-Ribose 5-phosphate. ATP + D-Ribose <=> ADP + D-Ribose 5-phosphate (R01051, EC 2.7.1.15). Catalysed by ribokinase: rbsK (LACSTY_000325).
- ADP-ribose <=> D-Ribose 5-phosphate. ADP-ribose + H2O <=> AMP + D-Ribose 5-phosphate (R01054, EC 3.6.1.13, 3.6.1.-). Catalysed by ADP-ribose diphosphatase: LACSTY_001275.
- Butanal <=> Butanoyl-CoA. Butanal + CoA + NAD+ <=> Butanoyl-CoA + NADH + H+ (R01172, EC 1.2.1.10). Catalysed by acetaldehyde dehydrogenase / alcohol dehydrogenase: adhE.
- Nicotinamide-beta-riboside <=> Nicotinamide. Nicotinamide-beta-riboside + Orthophosphate <=> Nicotinamide + alpha-D-Ribose 1-phosphate (R02294, EC 2.4.2.1). Catalysed by purine-nucleoside phosphorylase: deoD.
- L-Rhamnulose <=> L-Rhamnulose 1-phosphate. ATP + L-Rhamnulose <=> ADP + L-Rhamnulose 1-phosphate (R03014, EC 2.7.1.5). Catalysed by rhamnulokinase: rhaB.
- L-Rhamnulose 1-phosphate <=> Glycerone phosphate. L-Rhamnulose 1-phosphate <=> Glycerone phosphate + (S)-Lactaldehyde (R02263, EC 4.1.2.19). Catalysed by rhamnulose-1-phosphate aldolase: rhaD.
- Deoxyuridine <=> Uracil. Deoxyuridine + Orthophosphate <=> Uracil + 2-Deoxy-D-ribose 1-phosphate (R02484, EC 2.4.2.1). Catalysed by purine-nucleoside phosphorylase: deoD.
- 2-Deoxy-D-ribose 5-phosphate <=> D-Glyceraldehyde 3-phosphate. 2-Deoxy-D-ribose 5-phosphate <=> D-Glyceraldehyde 3-phosphate + Acetaldehyde (R01066, EC 4.1.2.4). Catalysed by deoxyribose-phosphate aldolase: deoC (LACSTY_000269).
- 2-Deoxy-D-ribose 5-phosphate <=> Deoxyribose. 2-Deoxy-D-ribose 5-phosphate + ADP <=> Deoxyribose + ATP (R02750, EC 2.7.1.15). Catalysed by ribokinase: rbsK.
- (3R)-3-Hydroxyacyl-[acyl-carrier protein] <=> trans-2,3-Dehydroacyl-[acyl-carrier protein]. (3R)-3-Hydroxyacyl-[acyl-carrier protein] <=> trans-2,3-Dehydroacyl-[acyl-carrier protein] + H2O (R10208, EC 4.2.1.59). Catalysed by 3-hydroxyacyl-[acyl-carrier-protein] dehydratase: fabZ.
- UDP-N-acetylmuramoyl-L-alanine <=> UDP-N-acetylmuramoyl-L-alanyl-D-glutamate. ATP + UDP-N-acetylmuramoyl-L-alanine + D-Glutamate <=> ADP + Orthophosphate + UDP-N-acetylmuramoyl-L-alanyl-D-glutamate (R02783, EC 6.3.2.9). Catalysed by UDP-N-acetylmuramoylalanine--D-glutamate ligase: murD (LACSTY_001257).
- UDP-N-acetylmuramoyl-L-alanyl-gamma-D-glutamyl-L-lysine <=> UDPMurNAc(oyl-L-Ala-D-gamma-Glu-L-Lys-D-Ala-D-Ala). ATP + UDP-N-acetylmuramoyl-L-alanyl-gamma-D-glutamyl-L-lysine + D-Alanyl-D-alanine <=> ADP + Orthophosphate + UDPMurNAc(oyl-L-Ala-D-gamma-Glu-L-Lys-D-Ala-D-Ala) (R04573, EC 6.3.2.10). Catalysed by UDP-N-acetylmuramoyl-tripeptide--D-alanyl-D-alanine ligase: murF.
- UDPMurNAc(oyl-L-Ala-D-gamma-Glu-L-Lys-D-Ala-D-Ala) <=> MurAc(oyl-L-Ala-D-gamma-Glu-L-Lys-D-Ala-D-Ala)-diphospho-undecaprenol. UDPMurNAc(oyl-L-Ala-D-gamma-Glu-L-Lys-D-Ala-D-Ala) + di-trans,poly-cis-Undecaprenyl phosphate <=> UMP + MurAc(oyl-L-Ala-D-gamma-Glu-L-Lys-D-Ala-D-Ala)-diphospho-undecaprenol (R05629, EC 2.7.8.13). Catalysed by phospho-N-acetylmuramoyl-pentapeptide-transferase: mraY.
- MurAc(oyl-L-Ala-D-gamma-Glu-L-Lys-D-Ala-D-Ala)-diphospho-undecaprenol <=> Undecaprenyl-diphospho-N-acetylmuramoyl-(N-acetylglucosamine)-L-alanyl-gamma-D-glutamyl-L-lysyl-D-alanyl-D-alanine. MurAc(oyl-L-Ala-D-gamma-Glu-L-Lys-D-Ala-D-Ala)-diphospho-undecaprenol + UDP-N-acetyl-alpha-D-glucosamine <=> Undecaprenyl-diphospho-N-acetylmuramoyl-(N-acetylglucosamine)-L-alanyl-gamma-D-glutamyl-L-lysyl-D-alanyl-D-alanine + UDP (R05662, EC 2.4.1.227). Catalysed by UDP-N-acetylglucosamine--N-acetylmuramyl-(pentapeptide) pyrophosphoryl-undecaprenol N-acetylglucosamine transferase: murG.
- Undecaprenyl-diphospho-N-acetylmuramoyl-(N-acetylglucosamine)-L-alanyl-gamma-D-glutamyl-L-lysyl-D-alanyl-D-alanine <=> Undecaprenyl-diphospho-N-acetylmuramoyl-(N-acetylglucosamine)-L-alanyl-D-isoglutaminyl-L-lysyl-D-alanyl-D-alanine. ATP + Undecaprenyl-diphospho-N-acetylmuramoyl-(N-acetylglucosamine)-L-alanyl-gamma-D-glutamyl-L-lysyl-D-alanyl-D-alanine + Ammonia <=> ADP + Orthophosphate + Undecaprenyl-diphospho-N-acetylmuramoyl-(N-acetylglucosamine)-L-alanyl-D-isoglutaminyl-L-lysyl-D-alanyl-D-alanine (R05030, EC 6.3.5.13). Catalysed by lipid II isoglutaminyl synthase (glutamine-hydrolysing): LACSTY_001153.
- Pantetheine <=> Pantetheine 4'-phosphate. ATP + Pantetheine <=> ADP + Pantetheine 4'-phosphate (R02971, EC 2.7.1.33). Catalysed by type I pantothenate kinase: coaA.
- UDP-N-acetylmuramoyl-L-alanine <=> UDP-N-acetylmuramate. ATP + UDP-N-acetylmuramate + L-Alanine <=> ADP + Orthophosphate + UDP-N-acetylmuramoyl-L-alanine (R03193, EC 6.3.2.8). Catalysed by UDP-N-acetylmuramate--alanine ligase: murC (LACSTY_001676).
- Carbamate <=> Carbamoyl phosphate. ATP + Carbamate <=> ADP + Carbamoyl phosphate (R01395, EC 6.3.5.5). Catalysed by carbamoyl-phosphate synthase large subunit: carB.
- D-Allulose 6-phosphate <=> D-Fructose 6-phosphate (R09031, EC 5.1.3.-). Catalysed by D-allulose-6-phosphate 3-epimerase: alsE (LACSTY_000373).
- L-Selenocysteine <=> L-Alanine + Hydrogen selenide. L-Selenocysteine + Reduced acceptor <=> Hydrogen selenide + L-Alanine + Acceptor (R03599, EC 4.4.1.16). Catalysed by cysteine desulfurase / selenocysteine lyase: LACSTY_001182.
- Glutaminyl-tRNA <=> L-Glutamyl-tRNA(Gln). Glutaminyl-tRNA + L-Glutamate + Orthophosphate + ADP <=> L-Glutamyl-tRNA(Gln) + L-Glutamine + ATP + H2O (R03905, EC 6.3.5.7). Catalysed by aspartyl-tRNA(Asn)/glutamyl-tRNA(Gln) amidotransferase subunit A: gatA (LACSTY_000999); aspartyl-tRNA(Asn)/glutamyl-tRNA(Gln) amidotransferase subunit B: gatB (LACSTY_001000); aspartyl-tRNA(Asn)/glutamyl-tRNA(Gln) amidotransferase subunit C: gatC (LACSTY_000998).
- L-Glutamyl-tRNA(Gln) <=> L-Glutamate. ATP + L-Glutamate + tRNA(Gln) <=> AMP + Diphosphate + L-Glutamyl-tRNA(Gln) (R03651, EC 6.1.1.24). Catalysed by nondiscriminating glutamyl-tRNA synthetase: gltX.
- alpha-D-Galactosyl-(1->4)-beta-D-galactosyl-(1->4)-beta-D-glucosyl-(1<->1)-ceramide <=> Lactosylceramide. alpha-D-Galactosyl-(1->4)-beta-D-galactosyl-(1->4)-beta-D-glucosyl-(1<->1)-ceramide + H2O <=> D-Galactose + Lactosylceramide (R03618, EC 3.2.1.22). Catalysed by alpha-galactosidase: LACSTY_001980.
- L-Selenocystathionine <=> Selenohomocysteine. L-Selenocystathionine + H2O <=> Selenohomocysteine + Ammonia + Pyruvate (R04941, EC 4.4.1.13). Catalysed by cysteine-S-conjugate beta-lyase: LACSTY_002726; cysteine-S-conjugate beta-lyase: LACSTY_000365, LACSTY_000849.
- Selenohomocysteine <=> L-Selenomethionine. Selenohomocysteine + 5-Methyltetrahydropteroyltri-L-glutamate <=> L-Selenomethionine + Tetrahydropteroyltri-L-glutamate (R09365, EC 2.1.1.14). Catalysed by 5-methyltetrahydropteroyltriglutamate--homocysteine methyltransferase: metE.
- L-Selenomethionine <=> Selenomethionyl-tRNA(Met). ATP + L-Selenomethionine + tRNA(Met) <=> AMP + Diphosphate + Selenomethionyl-tRNA(Met) (R04773, EC 6.1.1.10). Catalysed by methionyl-tRNA synthetase: metG (LACSTY_002527).
- D-Urobilinogen <=> Bilirubin beta-diglucuronide. Bilirubin beta-diglucuronide + 2 H2O + 3 Reduced acceptor <=> D-Urobilinogen + 2 D-Glucuronate + 3 Acceptor (R04979, EC 3.2.1.31). Catalysed by beta-glucuronidase: uidA.
- trans-3-Chloroallyl aldehyde <=> trans-3-Chloro-2-propene-1-ol. trans-3-Chloro-2-propene-1-ol + NAD+ <=> trans-3-Chloroallyl aldehyde + NADH + H+ (R05233, EC 1.1.1.1). Catalysed by acetaldehyde dehydrogenase / alcohol dehydrogenase: adhE.
- cis-3-Chloroallyl aldehyde <=> cis-3-Chloro-2-propene-1-ol. cis-3-Chloro-2-propene-1-ol + NAD+ <=> cis-3-Chloroallyl aldehyde + NADH + H+ (R05234, EC 1.1.1.1). Catalysed by acetaldehyde dehydrogenase / alcohol dehydrogenase: adhE.
- Chloroacetic acid <=> Glycolate. Chloroacetic acid + H2O <=> Glycolate + Hydrochloric acid (R05287, EC 3.8.1.2). Catalysed by 2-haloacid dehalogenase: LACSTY_001496.
- 4-Chlorocatechol <=> 5-Chloro-2-hydroxymuconic semialdehyde. 4-Chlorocatechol + Oxygen <=> 5-Chloro-2-hydroxymuconic semialdehyde (R05406, EC 1.13.11.2). Catalysed by catechol 2,3-dioxygenase: LACSTY_001151.
- D-Sorbitol <=> Sorbitol 6-phosphate. Protein N(pi)-phospho-L-histidine + D-Sorbitol <=> Protein histidine + Sorbitol 6-phosphate (R05820, EC 2.7.1.198). Catalysed by glucitol/sorbitol PTS system EIIA component: LACSTY_002709; glucitol/sorbitol PTS system EIIB component: LACSTY_002710.
- N-Acetyl-D-galactosamine <=> N-Acetyl-D-galactosamine 6-phosphate. N-Acetyl-D-galactosamine + Protein N(pi)-phospho-L-histidine <=> N-Acetyl-D-galactosamine 6-phosphate + Protein histidine (R08366, EC 2.7.1.-). Catalysed by N-acetylgalactosamine PTS system EIIB component: LACSTY_002654.
- D-Galactosamine <=> D-Galactosamine 6-phosphate. D-Galactosamine + Protein N(pi)-phospho-L-histidine <=> D-Galactosamine 6-phosphate + Protein histidine (R08367, EC 2.7.1.-). Catalysed by galactosamine PTS system EIIB component: agaB (LACSTY_000561); galactosamine PTS system EIIC component: agaC (LACSTY_000562); galactosamine PTS system EIID component: agaD (LACSTY_000563).
- (S)-2-Aminobutanoate <=> 2-Oxobutanoate. (S)-2-Aminobutanoate + 2-Oxoglutarate <=> 2-Oxobutanoate + L-Glutamate (R10991, EC 2.6.1.42). Catalysed by branched-chain amino acid aminotransferase: LACSTY_001935.
- (S)-2-Aminobutanoate <=> gamma-L-Glutamyl-L-2-aminobutyrate. ATP + L-Glutamate + (S)-2-Aminobutanoate <=> ADP + Orthophosphate + gamma-L-Glutamyl-L-2-aminobutyrate (R10993, EC 6.3.2.2). Catalysed by glutamate---cysteine ligase: LACSTY_001192.
- Isomaltose <=> D-Glucose. Isomaltose + H2O <=> alpha-D-Glucose + D-Glucose (R01718, EC 3.2.1.10). Catalysed by oligo-1,6-glucosidase: LACSTY_002645.
- Acyl-[acyl-carrier protein] <=> Acyl phosphate. Acyl-[acyl-carrier protein] + Orthophosphate <=> Acyl phosphate + Acyl-carrier protein (R12240, EC 2.3.1.274). Catalysed by phosphate acyltransferase: plsX (LACSTY_001572).
- Acyl-[acyl-carrier protein] + Malonyl-[acyl-carrier protein] <=> 3-Oxoacyl-[acyl-carrier protein] + CO2 + Acyl-carrier protein (R02768, EC 2.3.1.179). Catalysed by 3-oxoacyl-[acyl-carrier-protein] synthase II: fabF.

## Other genes on the map
- atpB (LACSTY_001160): F-type H+-transporting ATPase subunit a [K02108]
- atpF (LACSTY_001162): F-type H+-transporting ATPase subunit b [K02109]
- atpE (LACSTY_001161): F-type H+-transporting ATPase subunit c [K02110]
- atpA (LACSTY_001164): F-type H+/Na+-transporting ATPase subunit alpha [K02111; EC 7.1.2.2, 7.2.2.1]
- atpD (LACSTY_001166): F-type H+/Na+-transporting ATPase subunit beta [K02112; EC 7.1.2.2, 7.2.2.1]
- atpH (LACSTY_001163): F-type H+-transporting ATPase subunit delta [K02113]
- LACSTY_001165: F0F1 ATP synthase subunit gamma [K02115]
- nagB (LACSTY_002909): glucosamine-6-phosphate deaminase [K02564; EC 3.5.99.6]

This pathway is Metabolic pathways - Lacticaseibacillus styriensis.
KEGG pathway lsb01100

## Modules complete in this genome
- Cysteine biosynthesis, serine => cysteine (M00021)
- C10-C20 isoprenoid biosynthesis, bacteria (M00364)
- Histidine biosynthesis, PRPP => histidine (M00026)
- De novo purine biosynthesis, PRPP + glutamine => IMP (M00048)
- Adenine ribonucleotide biosynthesis, IMP => ADP,ATP (M00049)
- Guanine ribonucleotide biosynthesis, IMP => GDP,GTP (M00050)
- Deoxyribonucleotide biosynthesis, ADP/GDP/CDP/UDP => dATP/dGTP/dCTP/dUTP (M00053)
- Formaldehyde assimilation, ribulose monophosphate pathway (M00345)
- Glycolysis, core module involving three-carbon compounds (M00002)
- Gluconeogenesis, oxaloacetate => fructose-6P (M00003)
- Glycolysis (Embden-Meyerhof pathway), glucose => pyruvate (M00001)
- Lysine biosynthesis, acetyl-DAP pathway, aspartate => lysine (M00525)
- Pentose phosphate pathway, non-oxidative phase, fructose-6P => ribose-5P (M00007)
- Proline biosynthesis, glutamate => proline (M00015)
- Coenzyme A biosynthesis, pantothenate => CoA (M00120)
- UDP-Glc biosynthesis, Glc => UDP-Glc (M00549)
- Ascorbate degradation, ascorbate => D-xylulose-5P (M00550)
- F-type ATPase, prokaryotes and chloroplasts (M00157)
- Phosphate acetyltransferase-acetate kinase pathway, acetyl-CoA => acetate (M00579)
- Pentose phosphate pathway, archaea, fructose-6P => ribose-5P (M00580)
- Fatty acid biosynthesis, elongation (M00083)
- dTDP-L-Rha biosynthesis, Glc-1P => dTDP-L-Rha (M00793)
- Glycogen biosynthesis, glucose-1P => glycogen/starch (M00854)
- Pyrimidine deoxyribonucleotide biosynthesis, UDP => dTTP (M00938)
- UDP-GlcNAc biosynthesis, prokaryotes, Fru-6P => UDP-GlcNAc (M00909)
- Thiamine salvage pathway, HMP/HET => TMP (M00899)
- UDP-MurNAc biosynthesis, Fru-6P => UDP-MurNAc (M00995)
